Roseibacterium-elongatum (paromita98/RECONSTRUCTION-OF-GENOME-SCALE-METABOLIC-MODEL): ethanol degradation II
Organism: Roseicyclus elongatus
43 reactions and 15 genes.

reaction | equation | compartment | EC | gene rule | PMID
2,5-dioxopentanoate:NADP+ 5-oxidoreductase | H2O + NADP + 2,5-Dioxopentanoate ⇌ 2 H+ + 2-Oxoglutarate + NADPH | cytosol | 1.2.1.3, 1.1.1.70 | NZ_CP004372_1_1262271_1260901 or NZ_CP004372_1_2198519_2197092 or NZ_CP004372_1_3537424_3536006 or NZ_CP004372_1_561584_560139 or NZ_CP004372_1_776110_774680 | -
Ethanol:NAD+ oxidoreductase | NAD + Ethanol ⇌ H+ + NADH + Acetaldehyde | cytosol | 1.1.1.1 | - | -
Acetaldehyde:NAD+ oxidoreductase | H2O + NAD + Acetaldehyde → 2 H+ + NADH + Acetate | cytosol | 1.2.1.3, 1.1.1.70 | NZ_CP004372_1_1262271_1260901 or NZ_CP004372_1_1632638_1631514 or NZ_CP004372_1_2198519_2197092 or NZ_CP004372_1_3537424_3536006 or NZ_CP004372_1_561584_560139 or NZ_CP004372_1_776110_774680 | -
Acetate:CoA ligase (AMP-forming) | ATP + CoA + Acetate → PPi + H+ + AMP + Acetyl-CoA | cytosol | 6.2.1.1 | NZ_CP004372_1_2118668_2117061 or NZ_CP004372_1_3227041_3228984 or NZ_CP004372_1_3516932_3515064 or NZ_CP004372_1_549935_551833 | -
ATP:acetate adenylyltransferase | ATP + Acetate → PPi + Acetyl adenylate | cytosol | 6.2.1.1 | NZ_CP004372_1_2118668_2117061 or NZ_CP004372_1_3227041_3228984 or NZ_CP004372_1_3516932_3515064 or NZ_CP004372_1_549935_551833 | -
acetyl adenylate:CoA acetyltransferase | CoA + Acetyl adenylate → H+ + AMP + Acetyl-CoA | cytosol | 6.2.1.1 | NZ_CP004372_1_2118668_2117061 or NZ_CP004372_1_3227041_3228984 or NZ_CP004372_1_3516932_3515064 or NZ_CP004372_1_549935_551833 | -
3-aminopropanal:NAD+ oxidoreductase | 2 H+ + NADH + beta-Alanine ⇌ H2O + NAD + 3-Aminopropanal | cytosol | 1.2.1.3, 1.1.1.70 | NZ_CP004372_1_1262271_1260901 or NZ_CP004372_1_1632638_1631514 or NZ_CP004372_1_2198519_2197092 or NZ_CP004372_1_3537424_3536006 or NZ_CP004372_1_561584_560139 or NZ_CP004372_1_776110_774680 | -
Glycerol:NAD+ oxidoreductase | NAD + Glycerol ⇌ H+ + NADH + D-Glyceraldehyde | cytosol | 1.1.1.1 | - | -
D-Glyceraldehyde:NAD+ oxidoreductase | H2O + NAD + D-Glyceraldehyde → 2 H+ + NADH + Glycerate | cytosol | 1.2.1.3, 1.1.1.70 | NZ_CP004372_1_1262271_1260901 or NZ_CP004372_1_2198519_2197092 or NZ_CP004372_1_3537424_3536006 or NZ_CP004372_1_561584_560139 or NZ_CP004372_1_776110_774680 | -
4-Aminobutyraldehyde:NAD+ oxidoreductase | H2O + NADP + 4-Aminobutanal → 2 H+ + NADPH + GABA | cytosol | 1.2.1.3, 1.1.1.70 | NZ_CP004372_1_1262271_1260901 or NZ_CP004372_1_2198519_2197092 or NZ_CP004372_1_3537424_3536006 or NZ_CP004372_1_561584_560139 or NZ_CP004372_1_776110_774680 | -
Retinol:NAD+ oxidoreductase | NAD + Retinol ⇌ H+ + NADH + Retinal | cytosol | 1.1.1.105 | NZ_CP004372_1_1499462_1498662 | -
Propane-1,3-diol:NAD+ 1-oxidoreductase | H+ + NADH + Propanal ⇌ NAD + Optal | cytosol | 1.1.1.1 | - | -
4-aminobutanal:NAD+ 1-oxidoreductase | H2O + NAD + 4-Aminobutanal → 2 H+ + NADH + GABA | cytosol | 1.2.1.3, 1.1.1.70 | NZ_CP004372_1_1262271_1260901 or NZ_CP004372_1_2198519_2197092 or NZ_CP004372_1_3537424_3536006 or NZ_CP004372_1_561584_560139 or NZ_CP004372_1_776110_774680 | -
Phenylethylalcohol:NAD+ oxidoreductase | NAD + 2-phenylethanol ⇌ H+ + NADH + alpha-Tolualdehyde | cytosol | 1.1.1.1 | - | -
Indole-3-acetaldehyde:NAD+ oxidoreductase | H2O + NAD + Indoleacetaldehyde ⇌ 2 H+ + NADH + Indoleacetate | cytosol | 1.2.1.3, 1.1.1.70 | NZ_CP004372_1_1262271_1260901 or NZ_CP004372_1_2198519_2197092 or NZ_CP004372_1_3537424_3536006 or NZ_CP004372_1_561584_560139 or NZ_CP004372_1_776110_774680 | -
2-Propyn-1-al:NAD+ oxidoreductase | H2O + NAD + 2-Propyn-1-al ⇌ 2 H+ + NADH + Propynoate | cytosol | 1.2.1.3, 1.1.1.70 | NZ_CP004372_1_1262271_1260901 or NZ_CP004372_1_2198519_2197092 or NZ_CP004372_1_3537424_3536006 or NZ_CP004372_1_561584_560139 or NZ_CP004372_1_776110_774680 | -
D-Glucuronolactone:NAD+ oxidoreductase | 2 H2O + NAD + Glucurone → 3 H+ + NADH + D-Glucarate | cytosol | 1.2.1.3, 1.1.1.70 | NZ_CP004372_1_1262271_1260901 or NZ_CP004372_1_2198519_2197092 or NZ_CP004372_1_3537424_3536006 or NZ_CP004372_1_561584_560139 or NZ_CP004372_1_776110_774680 | -
4-Trimethylammoniobutanal:NAD+ 1-oxidoreductase | H2O + NAD + 4-Trimethylammoniobutanal ⇌ 2 H+ + NADH + gamma-butyrobetaine | cytosol | 1.2.1.47 | NZ_CP004372_1_1262271_1260901 or NZ_CP004372_1_1632611_1631493 or NZ_CP004372_1_2198498_2197077 or NZ_CP004372_1_3537403_3535997 or NZ_CP004372_1_561584_560139 or NZ_CP004372_1_776110_774680 | -
3,4-Dihydroxyphenylacetaldehyde:NAD+ oxidoreductase | H2O + NAD + Protocatechuatealdehyde ⇌ 2 H+ + NADH + Homoprotocatechuate | cytosol | 1.2.1.3, 1.1.1.70 | NZ_CP004372_1_1262271_1260901 or NZ_CP004372_1_1632638_1631514 or NZ_CP004372_1_2198519_2197092 or NZ_CP004372_1_3537424_3536006 or NZ_CP004372_1_561590_560148 or NZ_CP004372_1_776110_774680 | -
(S)-Methylmalonate semialdehyde:NAD+ oxidoreductase | H2O + NAD + 3-Oxo-2-methylpropanoate ⇌ 2 H+ + NADH + Methylmalonate | cytosol | 1.2.1.3, 1.1.1.70 | NZ_CP004372_1_1262271_1260901 or NZ_CP004372_1_2198519_2197092 or NZ_CP004372_1_3537424_3536006 or NZ_CP004372_1_561584_560139 or NZ_CP004372_1_776110_774680 | -
Imidazole acetaldehyde:NAD+ oxidoreductase | H2O + NAD + Imidazole acetaldehyde ⇌ 2 H+ + NADH + 4-Imidazoleacetate | cytosol | 1.2.1.3, 1.1.1.70 | NZ_CP004372_1_1262271_1260901 or NZ_CP004372_1_2198519_2197092 or NZ_CP004372_1_3537424_3536006 or NZ_CP004372_1_561584_560139 or NZ_CP004372_1_776110_774680 | -
4-Hydroxyphenylethanol:NAD+ oxidoreductase | NAD + Tyrosol ⇌ H+ + NADH + 4-Hydroxyphenylacetaldehyde | cytosol | 1.1.1.1 | - | -
rxn03282 | NAD + 5beta-Cholestane-3alpha,7alpha,26-triol ⇌ H+ + NADH + 3alpha,7alpha-Dihydroxy-5beta-cholestan-26-al | cytosol | 1.1.1.1 | - | -
3alpha,7alpha-Dihydroxy-5beta-cholestan-26-al:NAD+ oxidoreductase | H2O + NAD + 3alpha,7alpha-Dihydroxy-5beta-cholestan-26-al ⇌ 2 H+ + NADH + 3alpha,7alpha-Dihydroxy-5beta-cholestanate | cytosol | 1.2.1.3, 1.1.1.70 | NZ_CP004372_1_1262271_1260901 or NZ_CP004372_1_2198519_2197092 or NZ_CP004372_1_3537424_3536006 or NZ_CP004372_1_561584_560139 or NZ_CP004372_1_776110_774680 | -
3,4-Dihydroxyphenylethyleneglycol:NAD+ oxidoreductase | NAD + 3,4-Dihydroxyphenylethyleneglycol ⇌ H+ + NADH + 3,4-Dihydroxymandelaldehyde | cytosol | 1.1.1.1 | - | -
3,4-Dihydroxymandelaldehyde:NAD+ oxidoreductase | H2O + NAD + 3,4-Dihydroxymandelaldehyde ⇌ 2 H+ + NADH + Dihydroxymandelic acid | cytosol | 1.2.1.3, 1.1.1.70 | NZ_CP004372_1_1262271_1260901 or NZ_CP004372_1_1632638_1631514 or NZ_CP004372_1_2198519_2197092 or NZ_CP004372_1_3537424_3536006 or NZ_CP004372_1_561584_560139 or NZ_CP004372_1_776110_774680 | -
3-Methoxy-4-hydroxyphenylglycolaldehyde:NAD+ oxidoreductase | H2O + NAD + 3-Methoxy-4-hydroxyphenylglycolaldehyde ⇌ 2 H+ + NADH + Vanillylmandelic acid | cytosol | 1.2.1.3, 1.1.1.70 | NZ_CP004372_1_1262271_1260901 or NZ_CP004372_1_1632638_1631514 or NZ_CP004372_1_2198519_2197092 or NZ_CP004372_1_3537424_3536006 or NZ_CP004372_1_561584_560139 or NZ_CP004372_1_776110_774680 | -
5-Hydroxyindoleacetaldehyde:NAD+ oxidoreductase | H2O + NAD + 5-Hydroxyindoleacetaldehyde ⇌ 2 H+ + NADH + 5-Hydroxyindoleacetate | cytosol | 1.2.1.3, 1.1.1.70 | NZ_CP004372_1_1262271_1260901 or NZ_CP004372_1_2198519_2197092 or NZ_CP004372_1_3537424_3536006 or NZ_CP004372_1_561584_560139 or NZ_CP004372_1_776110_774680 | -
N4-Acetylaminobutanal:NAD+ oxidoreductase | H2O + NAD + N4-Acetylaminobutanal ⇌ 2 H+ + NADH + 4-Acetamidobutanoate | cytosol | 1.2.1.3, 1.1.1.70 | NZ_CP004372_1_1262271_1260901 or NZ_CP004372_1_2198519_2197092 or NZ_CP004372_1_3537424_3536006 or NZ_CP004372_1_561584_560139 or NZ_CP004372_1_776110_774680 | -
Chloroacetaldehyde:NAD+ oxidoreductase | H2O + NAD + 2-Chloroethanal ⇌ 2 H+ + NADH + Chloroacetic acid | cytosol | 1.2.1.3, 1.1.1.70 | NZ_CP004372_1_1262271_1260901 or NZ_CP004372_1_2198519_2197092 or NZ_CP004372_1_3537424_3536006 or NZ_CP004372_1_561584_560139 or NZ_CP004372_1_776110_774680 | -
3-Methylbutanol:NAD(P) oxidoreductase | NAD + Isoamyl alcohol ⇌ H+ + NADH + 3-Methylbutanal | cytosol | 1.1.1.1 | - | -
Aldehyde:NAD+ oxidoreductase | H2O + NAD + Perillaldehyde ⇌ 2 H+ + NADH + Perillic acid | cytosol | 1.2.1.3, 1.1.1.70 | NZ_CP004372_1_1262271_1260901 or NZ_CP004372_1_2198519_2197092 or NZ_CP004372_1_3537424_3536006 or NZ_CP004372_1_561584_560139 or NZ_CP004372_1_776110_774680 | -
1-hydroxymethylnaphthalene:NAD+ oxidoreductase | NAD + 1-Naphthalenemethanol ⇌ H+ + NADH + 1-Naphthaldehyde | cytosol | 1.1.1.1 | - | -
(2-naphthyl)methanol:NAD+ oxidoreductase | NAD + (2-Naphthyl)methanol ⇌ H+ + NADH + 2-Naphthaldehyde | cytosol | 1.1.1.1 | - | -
Trichloroethanol:NAD+ oxidoreductase | H+ + NADH + Chloral hydrate → H2O + NAD + Trichloroethanol | cytosol | 1.1.1.1 | - | -
1-octanal dehydrogenase (NAD+) | H2O + NAD + octanal ⇌ 2 H+ + NADH + octanoate | cytosol | 1.2.1.3, 1.1.1.70 | NZ_CP004372_1_1262271_1260901 or NZ_CP004372_1_2198519_2197092 or NZ_CP004372_1_3537424_3536006 or NZ_CP004372_1_561584_560139 or NZ_CP004372_1_776110_774680 | -
fatty aldehyde dehydrogenase | H2O + NAD + 1-Octanal ⇌ 2 H+ + NADH + octanoate | cytosol | 1.2.1.3, 1.1.1.70 | NZ_CP004372_1_1262271_1260901 or NZ_CP004372_1_2198519_2197092 or NZ_CP004372_1_3537424_3536006 or NZ_CP004372_1_561584_560139 or NZ_CP004372_1_776110_774680 | -
alcophosphamide:NAD+ oxidoreductase | H+ + NADH + Aldophosphamide ⇌ NAD + Alcophosphamide | cytosol | 1.1.1.1 | - | -
2-phenyl-1,3-propanediol monocarbamate:NAD+ oxidoreductase | NAD + 2-Phenyl-1,3-propanediol monocarbamate ⇌ H+ + NADH + 3-Carbamoyl-2-phenylpropionaldehyde | cytosol | 1.1.1.1 | - | -
4-hydroxy-5-phenyltetrahydro-1,3-oxazin-2-one:NAD+ oxidoreductase | NAD + 4-Hydroxy-5-phenyltetrahydro-1,3-oxazin-2-one ⇌ H+ + NADH + 5-Phenyl-1,3-oxazinane-2,4-dione | cytosol | 1.1.1.1 | - | -
trans-3-Chloro-2-propene-1-ol:NAD+ oxidoreductase | NAD + trans-3-Chloro-2-propene-1-ol ⇌ H+ + NADH + 3-Chloroallyl aldehyde | cytosol | 1.1.1.1 | - | -
cis-3-Chloro-2-propene-1-ol:NAD+ oxidoreductase | NAD + cis-3-Chloro-2-propene-1-ol ⇌ H+ + NADH + cis-3-Chloroallyl aldehyde | cytosol | 1.1.1.1 | - | -
3-Butyn-1-al:NAD+ oxidoreductase | H2O + NAD + 3-Butyn-1-al ⇌ 2 H+ + NADH + 3-Butynoate | cytosol | 1.2.1.3, 1.1.1.70 | NZ_CP004372_1_1262271_1260901 or NZ_CP004372_1_2198519_2197092 or NZ_CP004372_1_3537424_3536006 or NZ_CP004372_1_561584_560139 or NZ_CP004372_1_776110_774680 | -

Genes: NZ_CP004372_1_2118668_2117061, NZ_CP004372_1_3227041_3228984, NZ_CP004372_1_3516932_3515064, NZ_CP004372_1_549935_551833, NZ_CP004372_1_1262271_1260901, NZ_CP004372_1_2198519_2197092, NZ_CP004372_1_3537424_3536006, NZ_CP004372_1_561584_560139, NZ_CP004372_1_776110_774680, NZ_CP004372_1_1632638_1631514, NZ_CP004372_1_1499462_1498662, NZ_CP004372_1_1632611_1631493, NZ_CP004372_1_2198498_2197077, NZ_CP004372_1_3537403_3535997, NZ_CP004372_1_561590_560148